Biosynthesis of secondary metabolites - Colwellia sp. Arc7-D (part 2 of 2)
KEGG pathway cola01110
Organism: Colwellia sp. Arc7-D (Prokaryotes > Bacteria > other Gammaproteobacteria > Colwellia)
Genes are placed on KEGG's reference pathway by orthology. The organism may not use every step.
Only part of this genome's gene assignments is listed here.

Further reactions:
Acetyl-CoA <=> Malonyl-CoA. ATP + Acetyl-CoA + HCO3- <=> ADP + Orthophosphate + Malonyl-CoA (R00742, EC 6.4.1.2). Catalysed by acetyl-CoA carboxylase, biotin carboxylase subunit: accC (DBO93_02510); acetyl-CoA carboxylase carboxyl transferase subunit alpha: DBO93_07095; acetyl-CoA carboxylase carboxyl transferase subunit beta: DBO93_04480; acetyl-CoA carboxylase biotin carboxyl carrier protein: DBO93_02515.
Acetaldehyde <=> Acetate. Acetaldehyde + NAD+ + H2O <=> Acetate + NADH + H+ (R00710, EC 1.2.1.3). Catalysed by aldehyde dehydrogenase (NAD+): DBO93_07150.
Acetate <=> Acetyl-CoA. ATP + Acetate + CoA <=> AMP + Diphosphate + Acetyl-CoA (R00235, EC 6.2.1.1). Catalysed by acetyl-CoA synthetase: acs (DBO93_15580).
Propanoyl-CoA + Acetyl-CoA <=> 2-Methylacetoacetyl-CoA. Propanoyl-CoA + Acetyl-CoA <=> CoA + 2-Methylacetoacetyl-CoA (R00927, EC 2.3.1.16). Catalysed by acetyl-CoA acyltransferase: fadI.
Acetaldehyde <=> Acetate. Acetaldehyde + NADP+ + H2O <=> Acetate + NADPH + H+ (R00711, EC 1.2.1.-). Catalysed by aldehyde dehydrogenase: DBO93_06410.
Malonyl-CoA <=> Dodecanoyl-[acyl-carrier protein]. Malonyl-CoA + Acetyl-CoA <=> Dodecanoyl-[acyl-carrier protein] (R11671). Catalysed by 3-oxoacyl-[acyl-carrier protein] reductase: fabG (DBO93_10320), DBO93_10825; [acyl-carrier-protein] S-malonyltransferase: DBO93_03200, fabD.
L-Aspartate <=> Oxaloacetate. L-Aspartate + 2-Oxoglutarate <=> Oxaloacetate + L-Glutamate (R00355, EC 2.6.1.1). Catalysed by aspartate aminotransferase: DBO93_00750, DBO93_18085.
Oxaloacetate <=> Phosphoenolpyruvate. ATP + Oxaloacetate <=> ADP + Phosphoenolpyruvate + CO2 (R00341, EC 4.1.1.49). Catalysed by phosphoenolpyruvate carboxykinase (ATP): pckA (DBO93_00855).
Pyruvate <=> Phosphoenolpyruvate. ATP + Pyruvate + H2O <=> AMP + Phosphoenolpyruvate + Orthophosphate (R00199, EC 2.7.9.2). Catalysed by pyruvate, water dikinase: DBO93_08790.
Pyruvate <=> Phosphoenolpyruvate. ATP + Pyruvate <=> ADP + Phosphoenolpyruvate (R00200, EC 2.7.1.40). Catalysed by pyruvate kinase: pyk (DBO93_09595).
Pyruvate <=> Acetyl-CoA. Pyruvate + CoA + NAD+ <=> Acetyl-CoA + CO2 + NADH + H+ (R00209, EC 1.2.1.104). Catalysed by pyruvate dehydrogenase E1 component: aceE (DBO93_16050); dihydrolipoyl dehydrogenase: lpdA; pyruvate dehydrogenase E2 component (dihydrolipoyllysine-residue acetyltransferase): aceF (DBO93_16045).
Sinapyl alcohol <=> Syringyl lignin (R03919, EC 1.11.1.21). Catalysed by catalase-peroxidase: katG (DBO93_05700), katG (DBO93_18365).
L-Tyrosine <=> 3-(4-Hydroxyphenyl)pyruvate. L-Tyrosine + 2-Oxoglutarate <=> 3-(4-Hydroxyphenyl)pyruvate + L-Glutamate (R00734, EC 2.6.1.1). Catalysed by aspartate aminotransferase: DBO93_00750, DBO93_18085.
Coniferyl alcohol <=> Guaiacyl lignin (R02596, EC 1.11.1.21). Catalysed by catalase-peroxidase: katG.
4-Coumaryl alcohol <=> p-Hydroxyphenyl lignin (R04007, EC 1.11.1.21). Catalysed by catalase-peroxidase: katG.
Diacetyl <=> (S)-Acetoin. Diacetyl + NADH + H+ <=> (S)-Acetoin + NAD+ (R09078, EC 1.1.1.304). Catalysed by meso-butanediol dehydrogenase / (S,S)-butanediol dehydrogenase / diacetyl reductase: DBO93_07145.
2-Oxoglutarate <=> Succinyl-CoA. 2-Oxoglutarate + CoA + NAD+ <=> Succinyl-CoA + CO2 + NADH + H+ (R08549, EC 1.2.1.105). Catalysed by 2-oxoglutarate dehydrogenase E1 component: DBO93_07340; dihydrolipoyl dehydrogenase: lpdA; 2-oxoglutarate dehydrogenase E2 component (dihydrolipoamide succinyltransferase): DBO93_07345.
L-Glutamate <=> 2-Oxoglutarate. 2 L-Glutamate + NADP+ <=> L-Glutamine + 2-Oxoglutarate + NADPH + H+ (R00114, EC 1.4.1.13). Catalysed by glutamate synthase (NADPH) large chain: DBO93_16965.
L-Glutamate <=> L-Glutamyl 5-phosphate. ATP + L-Glutamate <=> ADP + L-Glutamyl 5-phosphate (R00239, EC 2.7.2.11). Catalysed by glutamate 5-kinase: proB (DBO93_13315), proB (DBO93_17920).
L-Glutamate <=> N-Acetyl-L-glutamate. Acetyl-CoA + L-Glutamate <=> CoA + N-Acetyl-L-glutamate (R00259, EC 2.3.1.1). Catalysed by amino-acid N-acetyltransferase: DBO93_00950.
N-Acetyl-L-glutamate <=> N-Acetyl-L-glutamate 5-phosphate. ATP + N-Acetyl-L-glutamate <=> ADP + N-Acetyl-L-glutamate 5-phosphate (R02649, EC 2.7.2.8). Catalysed by acetylglutamate kinase: argB (DBO93_00930).
Heme O <=> Heme A. Heme O + H2O + 2 Acceptor <=> Heme A + 2 Reduced acceptor (R07412, EC 1.17.99.9). Catalysed by heme a synthase: DBO93_00550.
3-Phospho-D-glycerate <=> 3-Phospho-D-glyceroyl phosphate. ATP + 3-Phospho-D-glycerate <=> ADP + 3-Phospho-D-glyceroyl phosphate (R01512, EC 2.7.2.3). Catalysed by phosphoglycerate kinase: pgk (DBO93_03325).
3-Phospho-D-glycerate <=> 3-Phosphonooxypyruvate. 3-Phospho-D-glycerate + NAD+ <=> 3-Phosphonooxypyruvate + NADH + H+ (R01513, EC 1.1.1.95). Catalysed by D-3-phosphoglycerate dehydrogenase / 2-oxoglutarate reductase: DBO93_03670.
L-Serine <=> Pyruvate. L-Serine <=> Pyruvate + Ammonia (R00220, EC 4.3.1.17, 4.3.1.19). Catalysed by L-serine dehydratase: DBO93_13360; threonine dehydratase: ilvA (DBO93_18000).
L-Serine <=> O-Phospho-L-serine. O-Phospho-L-serine + H2O <=> L-Serine + Orthophosphate (R00582, EC 3.1.3.3). Catalysed by phosphoserine phosphatase: serB (DBO93_13075).
O-Phospho-L-serine <=> 3-Phosphonooxypyruvate. O-Phospho-L-serine + 2-Oxoglutarate <=> 3-Phosphonooxypyruvate + L-Glutamate (R04173, EC 2.6.1.52). Catalysed by phosphoserine aminotransferase: DBO93_09735.
L-Cystathionine <=> L-Homocysteine. L-Cystathionine + H2O <=> L-Homocysteine + Ammonia + Pyruvate (R01286, EC 4.4.1.13). Catalysed by cysteine-S-conjugate beta-lyase: DBO93_10005.
L-Homocysteine <=> L-Methionine. 5-Methyltetrahydrofolate + L-Homocysteine <=> Tetrahydrofolate + L-Methionine (R00946, EC 2.1.1.13). Catalysed by 5-methyltetrahydrofolate--homocysteine methyltransferase: DBO93_13100.
2-(2'-Methylthio)ethylmalic acid <=> 3-(2'-Methylthio)ethylmalic acid (R08620, EC 4.2.1.170). Catalysed by 3-isopropylmalate/(R)-2-methylmalate dehydratase large subunit: leuC.
2-Oxo-5-methylthiopentanoic acid <=> Homomethionine. 2-Oxo-5-methylthiopentanoic acid + L-Amino acid <=> Homomethionine + 2-Oxo acid (R08622, EC 2.6.1.-). Catalysed by branched-chain amino acid aminotransferase: DBO93_17990.
L-Homocysteine <=> L-Methionine. 5-Methyltetrahydropteroyltri-L-glutamate + L-Homocysteine <=> Tetrahydropteroyltri-L-glutamate + L-Methionine (R04405, EC 2.1.1.14). Catalysed by 5-methyltetrahydropteroyltriglutamate--homocysteine methyltransferase: DBO93_02795.
2-Phospho-D-glycerate <=> Phosphoenolpyruvate. 2-Phospho-D-glycerate <=> Phosphoenolpyruvate + H2O (R00658, EC 4.2.1.11). Catalysed by enolase 1/2/3: DBO93_14015.
2-Phospho-D-glycerate <=> 3-Phospho-D-glycerate (R01518, EC 5.4.2.12). Catalysed by 2,3-bisphosphoglycerate-independent phosphoglycerate mutase: DBO93_01305.
Ammonia <=> L-Glutamine. L-Glutamine + H2O <=> L-Glutamate + Ammonia (R00256, EC 3.5.1.2, 6.3.5.5). Catalysed by glutaminase: DBO93_14925; carbamoyl-phosphate synthase large subunit: carB.
L-Proline <=> (S)-1-Pyrroline-5-carboxylate. L-Proline + Quinone <=> (S)-1-Pyrroline-5-carboxylate + Hydroquinone (R01253, EC 1.5.5.2). Catalysed by RHH-type transcriptional regulator, proline utilization regulon repressor / proline dehydrogenase / delta 1-pyrroline-5-carboxylate dehydrogenase: putA (DBO93_03035).
ATP + Glycerol <=> ADP + sn-Glycerol 3-phosphate (R00847, EC 2.7.1.30). Catalysed by glycerol kinase: glpK (DBO93_06765).
Links D-Glyceraldehyde and D-Glycerate. D-Glyceraldehyde + NAD+ + H2O <=> D-Glycerate + NADH + H+ (R01752, EC 1.2.1.3). Catalysed by aldehyde dehydrogenase (NAD+): DBO93_07150.
CDP-diacylglycerol <=> Phosphatidylserine. CDP-diacylglycerol + L-Serine <=> CMP + Phosphatidylserine (R01800, EC 2.7.8.8). Catalysed by CDP-diacylglycerol---serine O-phosphatidyltransferase: pssA (DBO93_12635).
Phosphatidylserine <=> Phosphatidylethanolamine. Phosphatidylserine <=> Phosphatidylethanolamine + CO2 (R02055, EC 4.1.1.65). Catalysed by phosphatidylserine decarboxylase: psd (DBO93_01375).
Phosphatidate <=> 1-Acyl-sn-glycerol 3-phosphate. Phosphatidate + CoA <=> 1-Acyl-sn-glycerol 3-phosphate + Acyl-CoA (R02241, EC 2.3.1.51). Catalysed by 1-acyl-sn-glycerol-3-phosphate acyltransferase: DBO93_15960.
L-Ornithine <=> Putrescine. L-Ornithine <=> Putrescine + CO2 (R00670, EC 4.1.1.17). Catalysed by ornithine decarboxylase: DBO93_05490.
S-Adenosylmethioninamine + Putrescine <=> Spermidine. S-Adenosylmethioninamine + Putrescine <=> 5'-Methylthioadenosine + Spermidine (R01920, EC 2.5.1.16). Catalysed by spermidine synthase: DBO93_14395, DBO93_17215.
sn-Glycerol 3-phosphate <=> 1-Acyl-sn-glycerol 3-phosphate. sn-Glycerol 3-phosphate + Acyl-CoA <=> 1-Acyl-sn-glycerol 3-phosphate + CoA (R00851, EC 2.3.1.15). Catalysed by glycerol-3-phosphate O-acyltransferase: DBO93_17580.
sn-Glycerol 3-phosphate <=> 1-Acyl-sn-glycerol 3-phosphate. Acyl phosphate + sn-Glycerol 3-phosphate <=> 1-Acyl-sn-glycerol 3-phosphate + Orthophosphate (R12241, EC 2.3.1.275). Catalysed by acyl phosphate:glycerol-3-phosphate acyltransferase: DBO93_15335.
2-Polyprenyl-3-methyl-6-methoxy-1,4-benzoquinone <=> 2-Polyprenyl-3-methyl-5-hydroxy-6-methoxy-1,4-benzoquinone. 2-Polyprenyl-3-methyl-6-methoxy-1,4-benzoquinone + Reduced acceptor + Oxygen <=> 2-Polyprenyl-3-methyl-5-hydroxy-6-methoxy-1,4-benzoquinone + Acceptor + H2O (R08775, EC 1.14.13.-). Catalysed by 3-demethoxyubiquinol 3-hydroxylase: ubiF.
D-Fructose 1,6-bisphosphate <=> Glycerone phosphate + D-Glyceraldehyde 3-phosphate (R01068, EC 4.1.2.13). Catalysed by fructose-bisphosphate aldolase, class II: DBO93_03320, DBO93_12115.
D-Glyceraldehyde 3-phosphate <=> 3-Phospho-D-glyceroyl phosphate. D-Glyceraldehyde 3-phosphate + Orthophosphate + NAD+ <=> 3-Phospho-D-glyceroyl phosphate + NADH + H+ (R01061, EC 1.2.1.12). Catalysed by glyceraldehyde 3-phosphate dehydrogenase (phosphorylating): gap (DBO93_09555).
D-Glyceraldehyde 3-phosphate + D-Fructose 6-phosphate <=> D-Erythrose 4-phosphate + D-Xylulose 5-phosphate. D-Fructose 6-phosphate + D-Glyceraldehyde 3-phosphate <=> D-Erythrose 4-phosphate + D-Xylulose 5-phosphate (R01067, EC 2.2.1.1). Catalysed by transketolase: tkt (DBO93_03335).
D-Glyceraldehyde 3-phosphate + Sedoheptulose 7-phosphate <=> D-Xylulose 5-phosphate + D-Ribose 5-phosphate. Sedoheptulose 7-phosphate + D-Glyceraldehyde 3-phosphate <=> D-Ribose 5-phosphate + D-Xylulose 5-phosphate (R01641, EC 2.2.1.1). Catalysed by transketolase: tkt.
D-Ribose 5-phosphate <=> 5-Phospho-alpha-D-ribose 1-diphosphate. ATP + D-Ribose 5-phosphate <=> AMP + 5-Phospho-alpha-D-ribose 1-diphosphate (R01049, EC 2.7.6.1). Catalysed by ribose-phosphate pyrophosphokinase: DBO93_05085.
D-Glyceraldehyde 3-phosphate + Sedoheptulose 7-phosphate <=> D-Erythrose 4-phosphate + D-Fructose 6-phosphate. Sedoheptulose 7-phosphate + D-Glyceraldehyde 3-phosphate <=> D-Erythrose 4-phosphate + D-Fructose 6-phosphate (R08575, EC 2.2.1.2). Catalysed by transaldolase: tal (DBO93_14300).
D-Fructose 6-phosphate <=> D-Fructose 1,6-bisphosphate. D-Fructose 1,6-bisphosphate + H2O <=> D-Fructose 6-phosphate + Orthophosphate (R00762, EC 3.1.3.11). Catalysed by fructose-1,6-bisphosphatase I: DBO93_02475; fructose-1,6-bisphosphatase III: DBO93_12110.
2-Oxoadipate <=> Glutaryl-CoA. 2-Oxoadipate + CoA + NAD+ <=> Glutaryl-CoA + CO2 + NADH + H+ (R01933, EC 1.2.1.-). Catalysed by dihydrolipoyl dehydrogenase: lpdA; 2-oxoglutarate dehydrogenase E2 component (dihydrolipoamide succinyltransferase): DBO93_07345.
Glutaryl-CoA <=> Crotonoyl-CoA. Glutaryl-CoA + Electron-transferring flavoprotein <=> Crotonoyl-CoA + Reduced electron-transferring flavoprotein + CO2 (R02488, EC 1.3.8.6). Catalysed by glutaryl-CoA dehydrogenase: DBO93_03190, DBO93_07190.
Indole <=> L-Tryptophan. L-Serine + Indole <=> L-Tryptophan + H2O (R00674, EC 4.2.1.20). Catalysed by tryptophan synthase alpha chain: DBO93_11060; tryptophan synthase beta chain: trpB.
S-Adenosyl-L-methionine <=> S-Adenosylmethioninamine. S-Adenosyl-L-methionine + H+ <=> S-Adenosylmethioninamine + CO2 (R00178, EC 4.1.1.50). Catalysed by S-adenosylmethionine decarboxylase: DBO93_18255.
L-Arginine <=> Urea + L-Ornithine. L-Arginine + H2O <=> L-Ornithine + Urea (R00551, EC 3.5.3.1). Catalysed by arginase: speB (DBO93_02485).
Agmatine <=> Putrescine. Agmatine + H2O <=> Putrescine + Urea (R01157, EC 3.5.3.11). Catalysed by agmatinase: DBO93_05145.
Prephenate <=> 3-(4-Hydroxyphenyl)pyruvate. Prephenate + NAD+ <=> 3-(4-Hydroxyphenyl)pyruvate + CO2 + NADH + H+ (R01728, EC 1.3.1.12). Catalysed by chorismate mutase / prephenate dehydrogenase: tyrA.
Isocitrate <=> 2-Oxoglutarate. Isocitrate + NAD+ <=> 2-Oxoglutarate + CO2 + NADH + H+ (R00709, EC 1.1.1.41). Catalysed by isocitrate dehydrogenase (NAD+): DBO93_11315.
Isocitrate <=> Oxalosuccinate. Isocitrate + NADP+ <=> Oxalosuccinate + NADPH + H+ (R01899, EC 1.1.1.42). Catalysed by isocitrate dehydrogenase: DBO93_08845, DBO93_08850.
Oxalosuccinate <=> 2-Oxoglutarate. Oxalosuccinate <=> 2-Oxoglutarate + CO2 (R00268, EC 1.1.1.42). Catalysed by isocitrate dehydrogenase: DBO93_08845, DBO93_08850.
(S)-Malate <=> Fumarate. (S)-Malate <=> Fumarate + H2O (R01082, EC 4.2.1.2). Catalysed by fumarate hydratase, class I: DBO93_13345; fumarate hydratase, class II: aspA (DBO93_17045).
beta-D-Glucose 6-phosphate <=> D-Glucono-1,5-lactone 6-phosphate. beta-D-Glucose 6-phosphate + NADP+ <=> D-Glucono-1,5-lactone 6-phosphate + NADPH + H+ (R02736, EC 1.1.1.363, 1.1.1.49). Catalysed by glucose-6-phosphate 1-dehydrogenase: zwf (DBO93_09585).
D-Glucono-1,5-lactone 6-phosphate <=> 6-Phospho-D-gluconate. D-Glucono-1,5-lactone 6-phosphate + H2O <=> 6-Phospho-D-gluconate (R02035, EC 3.1.1.31). Catalysed by 6-phosphogluconolactonase: pgl (DBO93_09580).
beta-D-Glucose 6-phosphate <=> D-Glucono-1,5-lactone 6-phosphate. beta-D-Glucose 6-phosphate + NAD+ <=> D-Glucono-1,5-lactone 6-phosphate + NADH + H+ (R10907, EC 1.1.1.363). Catalysed by glucose-6-phosphate 1-dehydrogenase: zwf.
Starch <=> D-Glucose 1-phosphate. Starch + Orthophosphate <=> Amylose + D-Glucose 1-phosphate (R02111, EC 2.4.1.1). Catalysed by 4-alpha-glucanotransferase: malQ (DBO93_06770), malQ (DBO93_11520); pullulanase: DBO93_11570.
O-Succinyl-L-homoserine <=> Succinate + L-Cystathionine. O-Succinyl-L-homoserine + L-Cysteine <=> L-Cystathionine + Succinate (R03260, EC 2.5.1.48). Catalysed by cystathionine gamma-synthase: metB (DBO93_01505).
Succinate <=> Succinyl-CoA. ATP + Succinate + CoA <=> ADP + Orthophosphate + Succinyl-CoA (R00405, EC 6.2.1.5). Catalysed by succinyl-CoA synthetase alpha subunit: DBO93_07355; succinyl-CoA synthetase beta subunit: DBO93_07350.
Succinate <=> Fumarate. Quinone + Succinate <=> Hydroquinone + Fumarate (R02164, EC 1.3.5.1). Catalysed by succinate dehydrogenase flavoprotein subunit: DBO93_07330; succinate dehydrogenase iron-sulfur subunit: sdhB (DBO93_07335); succinate dehydrogenase cytochrome b subunit: sdhC (DBO93_07320); succinate dehydrogenase membrane anchor subunit: sdhD (DBO93_07325).
L-Threonine <=> 2-Oxobutanoate. L-Threonine <=> 2-Oxobutanoate + Ammonia (R00996, EC 4.3.1.19). Catalysed by threonine dehydratase: ilvA.
Aminofructose 6-phosphate <=> Iminoerythrose 4-phosphate. Aminofructose 6-phosphate + D-Ribose 5-phosphate <=> Iminoerythrose 4-phosphate + Sedoheptulose 7-phosphate (R06590, EC 2.2.1.1). Catalysed by transketolase: tkt.
IMP <=> 1-(5'-Phosphoribosyl)-5-formamido-4-imidazolecarboxamide. IMP + H2O <=> 1-(5'-Phosphoribosyl)-5-formamido-4-imidazolecarboxamide (R01127, EC 3.5.4.10). Catalysed by phosphoribosylaminoimidazolecarboxamide formyltransferase / IMP cyclohydrolase: purH (DBO93_01780).
Xanthosine 5'-phosphate <=> Xanthosine. Xanthosine 5'-phosphate + H2O <=> Xanthosine + Orthophosphate (R02719, EC 3.1.3.5). Catalysed by 5'/3'-nucleotidase: DBO93_13940.
Xanthosine <=> Xanthine. Xanthosine + Orthophosphate <=> Xanthine + alpha-D-Ribose 1-phosphate (R02297, EC 2.4.2.1). Catalysed by purine-nucleoside phosphorylase: deoD (DBO93_09690).
L-Asparagine <=> L-Aspartate. ATP + L-Aspartate + L-Glutamine + H2O <=> AMP + Diphosphate + L-Asparagine + L-Glutamate (R00578, EC 6.3.5.4). Catalysed by asparagine synthase (glutamine-hydrolysing): asnB (DBO93_10165).
Ethanol <=> Acetaldehyde. Ethanol + NAD+ <=> Acetaldehyde + NADH + H+ (R00754, EC 1.1.1.1). Catalysed by S-(hydroxymethyl)glutathione dehydrogenase / alcohol dehydrogenase: DBO93_08270.
L-Leucine <=> 4-Methyl-2-oxopentanoate. L-Leucine + 2-Oxoglutarate <=> 4-Methyl-2-oxopentanoate + L-Glutamate (R01090, EC 2.6.1.42). Catalysed by branched-chain amino acid aminotransferase: DBO93_17990.
Butanoyl-CoA <=> Crotonoyl-CoA. Butanoyl-CoA + NAD+ <=> Crotonoyl-CoA + NADH + H+ (R01171, EC 1.3.1.44). Catalysed by enoyl-[acyl-carrier protein] reductase / trans-2-enoyl-CoA reductase (NAD+): DBO93_14190.
Apo-[acyl-carrier protein] <=> Acyl-carrier protein. CoA + Apo-[acyl-carrier protein] <=> Adenosine 3',5'-bisphosphate + Acyl-carrier protein (R01625, EC 2.7.8.7). Catalysed by holo-[acyl-carrier protein] synthase: acpS (DBO93_14985).
(S)-3-Hydroxybutanoyl-CoA <=> Acetoacetyl-CoA. (S)-3-Hydroxybutanoyl-CoA + NAD+ <=> Acetoacetyl-CoA + NADH + H+ (R01975, EC 1.1.1.35). Catalysed by 3-hydroxyacyl-CoA dehydrogenase / enoyl-CoA hydratase / 3-hydroxybutyryl-CoA epimerase: DBO93_03910; 3-hydroxyacyl-CoA dehydrogenase / enoyl-CoA hydratase / 3-hydroxybutyryl-CoA epimerase / enoyl-CoA isomerase: DBO93_02420.
(S)-3-Hydroxybutanoyl-CoA <=> Crotonoyl-CoA. (S)-3-Hydroxybutanoyl-CoA <=> Crotonoyl-CoA + H2O (R03026, EC 4.2.1.17). Catalysed by 3-hydroxyacyl-CoA dehydrogenase / enoyl-CoA hydratase / 3-hydroxybutyryl-CoA epimerase: DBO93_03910; 3-hydroxyacyl-CoA dehydrogenase / enoyl-CoA hydratase / 3-hydroxybutyryl-CoA epimerase / enoyl-CoA isomerase: DBO93_02420.
(S,S)-Butane-2,3-diol <=> (S)-Acetoin. (S,S)-Butane-2,3-diol + NAD+ <=> (S)-Acetoin + NADH + H+ (R03707, EC 1.1.1.76). Catalysed by meso-butanediol dehydrogenase / (S,S)-butanediol dehydrogenase / diacetyl reductase: DBO93_07145.
Aminoimidazole ribotide <=> 5-Carboxyamino-1-(5-phospho-D-ribosyl)imidazole. ATP + Aminoimidazole ribotide + HCO3- <=> ADP + Orthophosphate + 5-Carboxyamino-1-(5-phospho-D-ribosyl)imidazole (R07404, EC 6.3.4.18). Catalysed by 5-(carboxyamino)imidazole ribonucleotide synthase: DBO93_00105.
5-Carboxyamino-1-(5-phospho-D-ribosyl)imidazole <=> 1-(5-Phospho-D-ribosyl)-5-amino-4-imidazolecarboxylate (R07405, EC 5.4.99.18). Catalysed by 5-(carboxyamino)imidazole ribonucleotide mutase: purE (DBO93_00110).
1-(5-Phospho-D-ribosyl)-5-amino-4-imidazolecarboxylate <=> 1-(5'-Phosphoribosyl)-5-amino-4-(N-succinocarboxamide)-imidazole. ATP + 1-(5-Phospho-D-ribosyl)-5-amino-4-imidazolecarboxylate + L-Aspartate <=> ADP + Orthophosphate + 1-(5'-Phosphoribosyl)-5-amino-4-(N-succinocarboxamide)-imidazole (R04591, EC 6.3.2.6). Catalysed by phosphoribosylaminoimidazole-succinocarboxamide synthase: DBO93_06075.
1-(5'-Phosphoribosyl)-5-amino-4-imidazolecarboxamide <=> 1-(5'-Phosphoribosyl)-5-formamido-4-imidazolecarboxamide. 10-Formyltetrahydrofolate + 1-(5'-Phosphoribosyl)-5-amino-4-imidazolecarboxamide <=> Tetrahydrofolate + 1-(5'-Phosphoribosyl)-5-formamido-4-imidazolecarboxamide (R04560, EC 2.1.2.3). Catalysed by phosphoribosylaminoimidazolecarboxamide formyltransferase / IMP cyclohydrolase: purH.
(2S,3S)-3-Hydroxy-2-methylbutanoyl-CoA <=> 2-Methylacetoacetyl-CoA. (2S,3S)-3-Hydroxy-2-methylbutanoyl-CoA + NAD+ <=> 2-Methylacetoacetyl-CoA + NADH + H+ (R04203, EC 1.1.1.35). Catalysed by 3-hydroxyacyl-CoA dehydrogenase / enoyl-CoA hydratase / 3-hydroxybutyryl-CoA epimerase: DBO93_03910; 3-hydroxyacyl-CoA dehydrogenase / enoyl-CoA hydratase / 3-hydroxybutyryl-CoA epimerase / enoyl-CoA isomerase: DBO93_02420.
(2S,3S)-3-Hydroxy-2-methylbutanoyl-CoA <=> 2-Methylbut-2-enoyl-CoA. (2S,3S)-3-Hydroxy-2-methylbutanoyl-CoA <=> 2-Methylbut-2-enoyl-CoA + H2O (R04204, EC 4.2.1.17). Catalysed by 3-hydroxyacyl-CoA dehydrogenase / enoyl-CoA hydratase / 3-hydroxybutyryl-CoA epimerase: DBO93_03910; 3-hydroxyacyl-CoA dehydrogenase / enoyl-CoA hydratase / 3-hydroxybutyryl-CoA epimerase / enoyl-CoA isomerase: DBO93_02420.
Ethanol <=> Acetaldehyde. Ethanol + 2 Ferricytochrome c <=> 2 Ferrocytochrome c + Acetaldehyde + 2 H+ (R05198, EC 1.1.2.8). Catalysed by alcohol dehydrogenase (cytochrome c): DBO93_06415.
meso-2,3-Butanediol <=> (R)-Acetoin. meso-2,3-Butanediol + NAD+ <=> (R)-Acetoin + NADH + H+ (R10505, EC 1.1.1.-). Catalysed by meso-butanediol dehydrogenase / (S,S)-butanediol dehydrogenase / diacetyl reductase: DBO93_07145.
UDP-glucose <=> D-Glucose 1-phosphate. UTP + D-Glucose 1-phosphate <=> Diphosphate + UDP-glucose (R00289, EC 2.7.7.9). Catalysed by UTP--glucose-1-phosphate uridylyltransferase: galU (DBO93_03815).
Enzyme N6-(dihydrolipoyl)lysine + NAD+ <=> Enzyme N6-(lipoyl)lysine + NADH + H+ (R07618, EC 1.8.1.4). Catalysed by dihydrolipoyl dehydrogenase: lpdA.

Other genes on the map:
DBO93_10330: phosphate acyltransferase PlsX [K03621; EC 2.3.1.274]

Modules complete in this genome:
Valine/isoleucine biosynthesis, pyruvate => valine / 2-oxobutanoate => isoleucine (M00019)
Cysteine biosynthesis, serine => cysteine (M00021)
Tryptophan biosynthesis, chorismate => tryptophan (M00023)
Riboflavin biosynthesis, plants and bacteria, GTP => riboflavin/FMN/FAD (M00125)
Histidine biosynthesis, PRPP => histidine (M00026)
Glyoxylate cycle (M00012)
Leucine biosynthesis, 2-oxoisovalerate => 2-oxoisocaproate (M00432)
dTDP-L-Rha biosynthesis, Glc-1P => dTDP-L-Rha (M00793)
